One subsystem of AA4 (Toepfer-Lab/C7-maize-syncom), a genome-scale metabolic model of an organism or community that the file does not name: 3 reactions and 3 genes.
The model file names no subsystems; reactions are grouped by the subsystem or pathway that their identifiers have in BiGG, VMH, KEGG or MetaCyc, so a group may be only a fragment of its pathway.

1. 4 acetamidobutyrate deacetylase, EC 3.5.1.63
   4 Acetamidobutanoate + H2O => 4-Aminobutanoate + Acetate  (cytosol)

2. Amidase, EC 3.5.1.4
   Acetamide + H2O => Acetate + Ammonium  (cytosol)
   Genes: WP_079231383.1

3. Choline dehydrogenase, EC 1.1.1.1
   Choline + NAD+ => Betaine aldehyde + H+ + NADH  (cytosol)
   Genes: WP_049022891.1 or WP_079231299.1

Genes: WP_079231383.1, WP_049022891.1, WP_079231299.1

Subsystem: Other Amino Acid Metabolism